Glutathione metabolism in Staphylococcus aureus M0648
Subsystem of AGORA2 Staphylococcus aureus M0648, a genome-scale metabolic model of Staphylococcus aureus M0648, version 2.01. It holds 6 reactions and 4 genes.

1. (5-Glutamyl)-peptide:amino-acid 5-glutamyltransferase (5GLUP5T1), EC 2.3.2.2
   L-3-Cyanoalanine + L-glutamate + H+ <-> gamma-Glutamyl-beta-cyanoalanine + H2O  (cytosol)
   Genes: B457_RS08295

2. (5-Glutamyl)-peptide:amino-acid 5-glutamyltransferase (5GLUP5T2), EC 2.3.2.2
   L-3-Cyanoalanine + L-glutamate + 2 H+ -> gamma-Glutamyl-3-aminopropiononitrile + CO2 + H2O  (cytosol)
   Genes: B457_RS08295

3. Alanyl Aminopeptidase (Cys-Gly) (AMPTASECG), EC 3.4.11.1, 3.4.11.2, 3.4.11.23, 3.4.13.-, 3.4.13.18
   L-cysteinylglycine + H2O -> L-cysteine + Glycine  (cytosol)
   Genes: B457_RS17045 or B457_RS11960 or B457_RS15160

4. Gamma-Glutamylcysteine Synthetase (GLUCYS), EC 6.3.2.2
   ATP + L-cysteine + L-glutamate -> ADP + gamma-L-Glutamyl-L-cysteine + H+ + phosphate  (cytosol)

5. Glutathione Synthetase (GTHS), EC 6.3.2.3
   ATP + gamma-L-Glutamyl-L-cysteine + Glycine -> ADP + Reduced glutathione + H+ + phosphate  (cytosol)

6. Gamma-glutamyltransferase (GGTA), EC 2.3.2.2
   L-cysteinylglycine + L-glutamate -> Reduced glutathione + H2O  (cytosol)
   Genes: B457_RS08295